One subsystem of Lactobacillus salivarius strain LMG 14476 (Tjmoutinho/Lactobacillus), a genome-scale metabolic model of Ligilactobacillus salivarius: 3 reactions and 1 gene.
The model file names no subsystems; reactions are grouped by the subsystem or pathway that their identifiers have in BiGG, VMH, KEGG or MetaCyc, so a group may be only a fragment of its pathway.

1. rxn07680, EC 1.1.1.211, 1.1.1.35
   NAD + 3-Hydroxy-OPC8-CoA ⇌ NADH + H+ + 3-Oxo-OPC8-CoA  (cytosol)
   Genes: 1624__SBML_DOT0SBML_DOT__peg_._62

2. rxn07688, EC 1.1.1.211, 1.1.1.35
   NAD + 3-Hydroxy-OPC4-CoA ⇌ NADH + H+ + 3-Oxo-OPC4-CoA  (cytosol)
   Genes: 1624__SBML_DOT0SBML_DOT__peg_._62

3. rxn07684, EC 1.1.1.211, 1.1.1.35
   NAD + 3-Hydroxy-OPC6-CoA ⇌ NADH + H+ + 3-Oxo-OPC6-CoA  (cytosol)
   Genes: 1624__SBML_DOT0SBML_DOT__peg_._62

Subsystem: alpha-Linolenic acid metabolism